Nostoc-punctiforme (paromita98/RECONSTRUCTION-OF-GENOME-SCALE-METABOLIC-MODEL): L-glutamate degradation V (via hydroxyglutarate)
Organism: Nostoc punctiforme
28 reactions and 3 genes.

- H2O + NAD + L-Glutamate <=> H+ + NH3 + NADH + 2-Oxoglutarate in the cytosol. L-Glutamate:NAD+ oxidoreductase (deaminating) (EC 1.4.1.2), no gene assigned.
- NAD + (S)-3-Hydroxybutyryl-CoA <=> H+ + NADH + Acetoacetyl-CoA in the cytosol. (S)-3-Hydroxybutanoyl-CoA:NAD+ oxidoreductase (EC 1.1.1.35), encoded by NC_010628_1_4313348_4312551.
- 2 Acetyl-CoA <=> CoA + Acetoacetyl-CoA in the cytosol. Acetyl-CoA:acetyl-CoA C-acetyltransferase (EC 2.3.1.16, 2.3.1.9), no gene assigned.
- Acetate + Acetoacetyl-CoA <=> Acetyl-CoA + Acetoacetate in the cytosol. Acetoacetyl-CoA:acetate CoA-transferase (EC 2.8.3.1, 2.8.3.8), encoded by NC_010628_1_6325786_6324740.
- Acetyl-CoA + Butyryl-CoA <=> CoA + 3-Oxohexanoyl-CoA in the cytosol. butanoyl-CoA:acetyl-CoA C-butanoyltransferase (EC 2.3.1.16), no gene assigned.
- NAD + (S)-Hydroxyhexanoyl-CoA <=> H+ + NADH + 3-Oxohexanoyl-CoA in the cytosol. (S)-Hydroxyhexanoyl-CoA:NAD+ oxidoreductase (EC 1.1.1.35), encoded by NC_010628_1_4313348_4312551.
- Acetate + Butyryl-CoA <=> Acetyl-CoA + Butyrate in the cytosol. Butanoyl-CoA:acetate CoA-transferase (EC 2.8.3.1, 2.8.3.8), encoded by NC_010628_1_6325786_6324740.
- H+ + Acetyl-CoA + 3-Hydroxy-5-oxohexanoate <=> Acetate + 3-Hydroxy-5-oxohexanoyl-CoA in the cytosol. 3-hydroxy-5-oxohexanoyl-CoA:acetate CoA-transferase (EC 2.8.3.1, 2.8.3.8), encoded by NC_010628_1_6325786_6324740.
- Acetate + Acyl-CoA => H+ + Acetyl-CoA + Alkanate in the cytosol. Acyl-CoA:acetate CoA-transferase (EC 2.8.3.1, 2.8.3.8), encoded by NC_010628_1_6325786_6324740.
- Acetyl-CoA + Hexanoate <=> Acetate + Hexanoyl-CoA in the cytosol. Acetyl-CoA:hexanoate-CoA transferase (EC 2.8.3.1, 2.8.3.8), encoded by NC_010628_1_6325786_6324740.
- NAD + (S)-3-Hydroxyhexadecanoyl-CoA <=> H+ + NADH + 3-Oxopalmitoyl-CoA in the cytosol. (S)-3-Hydroxyhexadecanoyl-CoA:NAD+ oxidoreductase (EC 1.1.1.35), encoded by NC_010628_1_4313348_4312551.
- NAD + (S)-3-Hydroxydodecanoyl-CoA <=> H+ + NADH + 3-Oxododecanoyl-CoA in the cytosol. (S)-3-Hydroxydodecanoyl-CoA:NAD+ oxidoreductase (EC 1.1.1.35), encoded by NC_010628_1_4313348_4312551.
- NAD + (S)-Hydroxydecanoyl-CoA <=> H+ + NADH + 3-Oxodecanoyl-CoA in the cytosol. (S)-Hydroxydecanoyl-CoA:NAD+ oxidoreductase (EC 1.1.1.35), encoded by NC_010628_1_4313348_4312551.
- NAD + (S)-Hydroxyoctanoyl-CoA <=> H+ + NADH + 3-Oxooctanoyl-CoA in the cytosol. (S)-Hydroxyoctanoyl-CoA:NAD+ oxidoreductase (EC 1.1.1.35), encoded by NC_010628_1_4313348_4312551.
- NAD + 3alpha,7alpha,24-Trihydroxy-5beta-cholestanoyl-CoA <=> H+ + NADH + 3alpha,7alpha-Dihydroxy-5beta-24-oxocholestanoyl-CoA in the cytosol. 3alpha,7alpha,24-trihydroxy-5beta-cholestanoyl-CoA:NAD+ oxidoreductase (EC 1.1.1.35), encoded by NC_010628_1_4313348_4312551.
- NAD + 3alpha,7alpha,12alpha,24-Tetrahydroxy-5beta-cholestanoyl-CoA <=> H+ + NADH + 3alpha,7alpha,12alpha-Trihydroxy-5beta-24-oxocholestanoyl-CoA in the cytosol. 3alpha,7alpha,12alpha,24-tetrahydroxy-5beta-cholestanoyl-CoA:NAD+ oxidoreductase (EC 1.1.1.35), encoded by NC_010628_1_4313348_4312551.
- NAD + (24R,25R)-3alpha,7alpha,12alpha,24-Tetrahydroxy-5beta-cholestan-26- oyl-CoA <=> H+ + NADH + 3alpha,7alpha,12alpha-Trihydroxy-5beta-24-oxocholestanoyl-CoA in the cytosol. 3alpha,7alpha,12alpha,24-tetrahydroxy-5beta-cholestanoyl-CoA:NAD+ oxidoreductase (EC 1.1.1.35), encoded by NC_010628_1_4313348_4312551.
- NAD + (Hydroxymethylphenyl)succinyl-CoA <=> H+ + NADH + Benzoylsuccinyl-CoA in the cytosol. (3S)-3-Hydroxyacyl-CoA:NAD+ oxidoreductase (EC 1.1.1.35), encoded by NC_010628_1_4313348_4312551.
- H+ + NADH + 3-Oxoadipyl-CoA => NAD + (3S)-3-Hydroxyadipyl-CoA in the cytosol. (S)-3-hydroxyacyl-CoA:NAD+ oxidoreductase (EC 1.1.1.35), encoded by NC_010628_1_4313348_4312551.
- NAD + (S)-3-Hydroxyacyl-CoA <=> H+ + NADH + 3-Oxoacyl-CoA in the cytosol. (3S)-3-Hydroxyacyl-CoA:NAD+ oxidoreductase (EC 1.1.1.35), encoded by NC_010628_1_4313348_4312551.
- H+ + NADH + 3-Oxotetradecanoyl-CoA => NAD + (S)-3-Hydroxytetradecanoyl-CoA in the cytosol. (S)-3-Hydroxytetradecanoyl-CoA:NAD+ oxidoreductase (EC 1.1.1.35), encoded by NC_010628_1_4313348_4312551.
- NAD + 3-Hydroxy-OPC8-CoA <=> H+ + NADH + 3-Oxo-OPC8-CoA in the cytosol. rxn07680 (EC 1.1.1.35), encoded by NC_010628_1_4313348_4312551.
- NAD + 3-Hydroxy-OPC6-CoA <=> H+ + NADH + 3-Oxo-OPC6-CoA in the cytosol. rxn07684 (EC 1.1.1.35), encoded by NC_010628_1_4313348_4312551.
- NAD + 3-Hydroxy-OPC4-CoA <=> H+ + NADH + 3-Oxo-OPC4-CoA in the cytosol. rxn07688 (EC 1.1.1.35), encoded by NC_010628_1_4313348_4312551.
- NAD + 3-Hydroxy-5-methylhex-4-enoyl-CoA <=> H+ + NADH + 5-Methyl-3-oxo-4-hexenoyl-CoA in the cytosol. 3-hydroxy-5-methylhex-4-enoyl-CoA:NAD+ oxidoreductase (EC 1.1.1.35), encoded by NC_010628_1_4313348_4312551.
- NAD + (S)-3-Hydroxyoctadecanoyl-CoA => H+ + NADH + 3-Oxostearoyl-CoA in the cytosol. 3-hydroxyacyl-CoA dehydrogenase (3-oxooctadecanoyl-CoA) (EC 1.1.1.35), encoded by NC_010628_1_4313348_4312551.
- NAD + (2R)-3-hydroxy-2-methylpropanoate <=> H+ + NADH + (2S)-2-methyl-3-oxopropanoate in the cytosol. 3-Hydroxy-2-methylpropanoate:NAD+ oxidoreductase (EC 1.1.1.35), encoded by NC_010628_1_4313348_4312551.
- 2 NADH + Crotonyl-CoA + 2 Oxidizedferredoxin => 2 NAD + Butyryl-CoA + 2 Reducedferredoxin in the cytosol. Butyryl-CoA dehydrogenase (Etf complex) (EC 1.3.1.109), encoded by NC_010628_1_4312055_4310946.